Vitamin B12 metabolism in Lactobacillus coleohominis 101-4-CHN
Subsystem of AGORA 1.03 Lactobacillus coleohominis 101-4-CHN, a genome-scale metabolic model of Lactobacillus coleohominis 101-4-CHN. It holds 5 reactions.

- ATP + Cobinamide + H+ <-> Adenosyl cobinamide + triphosphate(5-) in the cytosol. Cobinamide adenyltransferase (EC 2.5.1.17), encoded by unknown gene.
- Adenosyl cobinamide + ATP -> Adenosyl cobinamide phosphate + ADP + H+ in the cytosol. Adenosyl cobinamide kinase (EC 2.7.1.156), encoded by unknown gene.
- Adenosyl cobinamide phosphate + GTP + H+ -> Adenosine-GDP-cobinamide + Diphosphate in the cytosol. Adenosyl cobinamide phosphate guanyltransferase (EC 2.7.7.62), encoded by unknown gene.
- Adenosine-GDP-cobinamide + N1-(alpha-D-ribosyl)-5,6-dimethylbenzimidazole -> Adenosylcobalamin + GMP + H+ in the cytosol. Adenosylcobalamin 5-phosphate synthase (EC 2.7.8.26), encoded by unknown gene.
- N1-(5-Phospho-alpha-D-ribosyl)-5,6-dimethylbenzimidazole + H2O -> phosphate + N1-(alpha-D-ribosyl)-5,6-dimethylbenzimidazole in the cytosol. alpha-ribazole 5-phosphate phosphatase (EC 3.1.3.73), encoded by unknown gene.